Amino sugar and nucleotide sugar metabolism in Leptospira kmetyi
Subsystem of 408139.4 (emmamglass/ProbioticsAndWomensHealth), a genome-scale metabolic model of Leptospira kmetyi. It holds 18 reactions and 21 genes.
The model file names no subsystems; reactions are grouped by the subsystem or pathway that their identifiers have in BiGG, VMH, KEGG or MetaCyc, so a group may be only a fragment of its pathway.
Identifiers like rjg:CCGE525_21305 are KEGG genes, often of other species, which seem to stand in for this genome's matching genes.

1. N-Acetyl-D-glucosamine-6-phosphate amidohydrolase, EC 3.5.1.25
   N-Acetyl-D-glucosamine 6-phosphate + H2O ⇌ Acetate + D-Glucosamine phosphate  (cytosol)
   Genes: rjg:CCGE525_21305

2. phosphoenolpyruvate:2,4-bis(acetylamino)-2,4,6-trideoxy-beta-L-altropyranose transferase (phosphate-hydrolysing, 2,7-acetylamino-transfering, 2-carboxy-2-oxoethyl-forming), EC 2.5.1.97
   Phosphoenolpyruvate + 2,4-Bis(acetamido)-2,4,6-trideoxy-beta-L-altropyranose + H2O → 5,7-Bis(acetylamino)-3,5,7,9-tetradeoxy-L-glycero-alpha-L-manno-2-nonulopyranosonic acid + Phosphate  (cytosol)
   Genes: metf:CFE53_01720

3. CTP:pseudaminate cytidylyltransferase, EC 2.7.7.81
   CTP + 5,7-Bis(acetylamino)-3,5,7,9-tetradeoxy-L-glycero-alpha-L-manno-2-nonulopyranosonic acid → CMP-5,7-diacetamido-3,5,7,9-tetradeoxy-L-glycero-alpha-L-manno-non-2-ulopyranosonate + PPi + H+  (cytosol)
   Genes: ebf:D782_1587

4. Glucosamine-1-Phosphate N-Acetyltransferase, EC 2.3.1.157
   D-Glucosamine1-phosphate + Acetyl-CoA → CoA + H+ + N-Acetyl-D-glucosamine1-phosphate  (cytosol)
   Genes: plut:EI981_14185

5. Udp-N-Acetylglucosamine Diphosphorylase, EC 2.7.7.23
   N-Acetyl-D-glucosamine1-phosphate + UTP ⇌ PPi + UDP-N-acetylglucosamine  (cytosol)
   Genes: plut:EI981_14185 or lil:LA_3823

6. Udp-N-Acetylglucosamine Hydro-Lyase (Inverting; Udp-2-Acetamido-2,6-Dideoxy-Beta-L-Arabino-Hexos-4-Ulose-Forming), EC 4.2.1.115
   UDP-N-acetylglucosamine → UDP-2-acetamido-2,6-dideoxy-beta-L-arabino-4-hexulose + H2O  (cytosol)
   Genes: mib:UY43_C0001G0711 or lkm:EFP84_18080

7. Udp-4-Amino-4,6-Dideoxy-N-Acetyl-Beta-L-Altrosamine:2-Oxoglutarate Aminotransferase, EC 2.6.1.92
   UDP-2-acetamido-4-amino-2,4,6-trideoxy-beta-L-altrose + 2-Oxoglutarate ⇌ L-Glutamate + UDP-2-acetamido-2,6-dideoxy-beta-L-arabino-4-hexulose  (cytosol)
   Genes: metf:CFE53_01745

8. rxn07474, EC 2.6.1.87, 2.6.1.92
   UDP-L-Ara4O + L-Glutamate ⇌ UDP-L-Ara4N + 2-Oxoglutarate  (cytosol)
   Genes: tig:THII_3121

9. Phosphoenolpyruvate:Udp-N-Acetyl-D-Glucosamine 1-Carboxyvinyl-Transferase, EC 2.5.1.7
   UDP-N-acetylglucosamine + Phosphoenolpyruvate → UDP-N-acetylglucosamine enolpyruvate + Phosphate  (cytosol)
   Genes: lkm:EFP84_12140 or mpli:E1742_16830

10. UDP-N-acetylmuramate:NADP+ oxidoreductase, EC 1.1.1.158, 1.3.1.98
   NADP + UDP-MurNAc ⇌ NADPH + H+ + UDP-N-acetylglucosamine enolpyruvate  (cytosol)
   Genes: lkm:EFP84_12660

11. UDP-N-acetylmuramate:NADP+ oxidoreductase, EC 1.1.1.158, 1.3.1.98
   UDP-MurNAc + NAD ⇌ NADH + H+ + UDP-N-acetylglucosamine enolpyruvate  (cytosol)
   Genes: lkm:EFP84_12660

12. UDP-N-acetyl-D-glucosamine 2-epimerase, EC 5.1.3.14
   UDP-N-acetylglucosamine ⇌ UDP-N-acetyl-D-mannosamine  (cytosol)
   Genes: gur:Gura_4085 or lkm:EFP84_18085

13. CDP-4-dehydro-3,6-dideoxy-D-glucose:NAD+ 3-oxydoreductase, EC 1.17.1.1
   CDP-4-dehydro-3,6-dideoxy-D-glucose + H2O + NAD ⇌ CDP-4-dehydro-6-deoxy-D-glucose + NADH + H+  (cytosol)
   Genes: axy:AXYL_03810

14. CDP-4-dehydro-3,6-dideoxy-D-glucose:NADP+ 3-oxydoreductase, EC 1.17.1.1
   H2O + NADP + CDP-4-dehydro-3,6-dideoxy-D-glucose ⇌ NADPH + H+ + CDP-4-dehydro-6-deoxy-D-glucose  (cytosol)
   Genes: axy:AXYL_03810

15. chitobiose N-acetylglucosaminohydrolase, EC 3.2.1.52
   Chitobiose + H2O ⇌ 2 N-Acetyl-beta-D-glucosamine  (cytosol)
   Genes: pseg:D3H65_24790 or hhd:HBHAL_2473 or lkm:EFP84_03370 or fbe:FF125_09250

16. CDP-3,6-dideoxy-D-glucose 2-epimerase, EC 5.1.3.10
   CDPparatose ⇌ CDPtyvelose  (cytosol)
   Genes: lkm:EFP84_13685

17. phosphoenolpyruvate:N-acetyl-D-mannosamine C-(1-carboxyvinyl)transferase (phosphate-hydrolysing, 2-carboxy-2-oxoethyl-forming), EC 2.5.1.56
   N-Acetyl-D-mannosamine + H2O + Phosphoenolpyruvate → 5-acetamido-3,5-dideoxy-D-glycero-beta-D-galacto-non-2-ulopyranosonate + Phosphate  (cytosol)
   Genes: srq:SR187_6425

18. Phosphoenolpyruvate:N-Acetyl-D-Mannosamine-6-Phosphate C-(1-Carboxyvinyl)Transferase (Phosphate-Hydrolysing, 2-Carboxy-2-Oxoethyl-Forming), EC 2.5.1.56, 2.5.1.57
   N-Acetylmannosamine 6-phosphate + H2O + Phosphoenolpyruvate → N-Acetylneuraminate 9-phosphate + Phosphate  (cytosol)
   Genes: srq:SR187_6425